Cardiolipin Biosynthesis CL(15:0/i-17:0/20:0/i-20:0) (SMP0223209)

Organism: Homo sapiens
Category: Metabolite Pathway / Metabolic

Description
Cardiolipin (CL) is an important component of the inner mitochondrial membrane where it constitutes about 20% of the total lipid composition. It is essential for the optimal function of numerous enzymes that are involved in mitochondrial energy metabolism (Wikipedia). Cardiolipin biosynthesis occurs mainly in the mitochondria, but there also exists an alternative synthesis route for CDP-diacylglycerol that takes place in the endoplasmic reticulum. This second route may supplement this pathway. All membrane-localized enzymes are coloured dark green in the image. First, dihydroxyacetone phosphate (or glycerone phosphate) from glycolysis is used by the cytosolic enzyme glycerol-3-phosphate dehydrogenase [NAD(+)] to synthesize sn-glycerol 3-phosphate. Second, the mitochondrial outer membrane enzyme glycerol-3-phosphate acyltransferase esterifies an acyl-group to the sn-1 position of sn-glycerol 3-phosphate to form 1-acyl-sn-glycerol 3-phosphate (lysophosphatidic acid or LPA). Third, the enzyme 1-acyl-sn-glycerol-3-phosphate acyltransferase converts LPA into phosphatidic acid (PA or 1,2-diacyl-sn-glycerol 3-phosphate) by esterifying an acyl-group to the sn-2 position of the glycerol backbone. PA is then transferred to the inner mitochondrial membrane to continue cardiolipin synthesis. Fourth, magnesium-dependent phosphatidate cytidylyltransferase catalyzes the conversion of PA into CDP-diacylglycerol. Fifth, CDP-diacylglycerol--glycerol-3-phosphate 3-phosphatidyltransferase synthesizes phosphatidylglycerophosphate (PGP). Sixth, phosphatidylglycerophosphatase and protein-tyrosine phosphatase dephosphorylates PGP to form phosphatidylglycerol (PG). Last, cardiolipin synthase catalyzes the synthesis of cardiolipin by transferring a phosphatidyl group from a second CDP-diacylglycerol to PG. It requires a divalent metal cation cofactor.

Reactions among these elements
1. Dihydroxyacetone phosphate + NADH => Glycerol 3-phosphate + NAD; enzyme: Glycerol-3-phosphate dehydrogenase [NAD(+)], cytoplasmic (GPD1)
2. CDP-DG(15:0/15:0) + Glycerol 3-phosphate => PGP(15:0/15:0) + Cytidine monophosphate; enzyme: CDP-diacylglycerol--glycerol-3-phosphate 3-phosphatidyltransferase, mitochondrial

Proteins
Glycerol-3-phosphate dehydrogenase [NAD(+)], cytoplasmic (GPD1, P21695); 1-Acyl-sn-glycerol-3-phosphate acyltransferase epsilon (AGPAT5, Q9NUQ2); Phosphatidate cytidylyltransferase 2 (CDS2, O95674); CDP-diacylglycerol--glycerol-3-phosphate 3-phosphatidyltransferase, mitochondrial (PGS1, Q32NB8); Phosphatidylglycerophosphatase and protein-tyrosine phosphatase 1 (PTPMT1, Q8WUK0); Cardiolipin synthase (CRLS1, Q9UJA2); Glycerol-3-phosphate acyltransferase

Genes in the diagram
GPAM

Metabolites
CDP-DG(15:0/15:0); Coenzyme A; Cytidine monophosphate; Cytidine triphosphate; Dihydroxyacetone phosphate; Glycerol 3-phosphate; Hydrogen Ion; LysoPA(15:0/0:0); NAD; NADH; Oleoyl-CoA; PA(15:0/15:0); PG(16:0/16:0); PGP(15:0/15:0); Phosphate; Pyrophosphate; Tetradecanoyl-CoA ; Water

References
PMID 16678169, PMID 21173190, PMID 22409430, PMID 16460752, PMID 24549054, PMID 7772607, PMID 14702039, PMID 17974005